One subsystem of SRR9275519.asm1 (Gibbons-Lab/2021_microbiome_course_data), a genome-scale metabolic model of an organism or community that the file does not name: 27 reactions and 15 genes.
The model file names no subsystems; reactions are grouped by the subsystem or pathway that their identifiers have in BiGG, VMH, KEGG or MetaCyc, so a group may be only a fragment of its pathway.

1. Homoserine O trans acetylase, EC 2.3.1.31
   Acetyl-CoA + L-Homoserine -> O Acetyl L homoserine + Coenzyme A  (cytosol)
   Genes: k141_20_70 or k141_39_64

2. O acetylhomoserine  thiol  lyase, EC 2.5.1.49
   O Acetyl L homoserine + Methanethiol -> Acetate + H+ + L-Methionine  (cytosol)
   Genes: k141_20_70 or k141_45_119

3. HCYSS2
   Acetate + H+ + L-Homocysteine + Sulfite + Oxidized thioredoxin -> O Acetyl L homoserine + Reduced thioredoxin + Thiosulfate  (cytosol)
   Genes: k141_20_70

4. O acetylhomoserine  thiol  lyase, EC 2.5.1.49
   O Acetyl L homoserine + Hydrogen sulfide -> Acetate + H+ + L-Homocysteine  (cytosol)
   Genes: k141_20_70 or k141_45_119 or k141_45_40

5. Metb1 (rev), EC 2.5.1.48
   O Acetyl L homoserine + L-Cysteine <-> Acetate + L-Cystathionine + H+  (cytosol)
   Genes: k141_45_23 or k141_45_40

6. Cystathionine g lyase, EC 4.4.1.1
   L-Cystathionine + H2O -> 2-Oxobutanoate + L-Cysteine + Ammonium  (cytosol)
   Genes: k141_45_119 or k141_45_23 or k141_45_40

7. O-succinylhomoserine lyase (L-cysteine), EC 2.5.1.48
   L-Cysteine + O-Succinyl-L-homoserine -> L-Cystathionine + H+ + Succinate  (cytosol)
   Genes: k141_20_70 or k141_45_119 or k141_45_23 or k141_45_40

8. Cystathionine b-lyase, EC 4.4.1.8
   L-Cystathionine + H2O -> L-Homocysteine + Ammonium + Pyruvate  (cytosol)
   Genes: k141_45_23 or k141_45_40 or k141_46_181

9. Cystathionine beta synthase, EC 4.2.1.22
   L-Homocysteine + L-Serine -> L-Cystathionine + H2O  (cytosol)
   Genes: k141_45_41

10. Homocysteine S-methyltransferase, EC 2.1.1.10
   S-Adenosyl-L-methionine + L-Homocysteine -> S-Adenosyl-L-homocysteine + H+ + L-Methionine  (cytosol)
   Genes: k141_26_100 or k141_26_228

11. S-adenosylhomocysteine nucleosidase, EC 3.2.2.9
   S-Adenosyl-L-homocysteine + H2O -> Adenine + S-Ribosyl-L-homocysteine  (cytosol)
   Genes: k141_45_254 or k141_45_34

12. S-ribosylhomocysteine cleavage enzyme, EC 4.4.1.21
   S-Ribosyl-L-homocysteine -> 4,5-dihydroxy-2,3-pentanedione + L-Homocysteine  (cytosol)
   Genes: k141_45_38

13. 4,5-dihydroxy-2,3-pentanedione cyclization (spontaneous)
   4,5-dihydroxy-2,3-pentanedione -> (2R,4S)-2-methyl-2,4-dihydroxydihydrofuran-3-one  (cytosol)
   Genes: none (spontaneous)

14. (2R,4S)-2-methyl-2,3,3,4-tetrahydroxytetrahydrofuran synthesis (spontaneous)
   H2O + (2R,4S)-2-methyl-2,4-dihydroxydihydrofuran-3-one -> (2R,4S)-2-methyl-2,3,3,4-tetrahydroxytetrahydrofuran  (cytosol)
   Genes: none (spontaneous)

15. Homocysteine Methyltransferase, EC 2.1.1.10
   L-Homocysteine + S-Methyl-L-methionine -> H+ + 2 L-Methionine  (cytosol)
   Genes: k141_26_228

16. Methionine adenosyltransferase, EC 2.5.1.6
   ATP + H2O + L-Methionine -> S-Adenosyl-L-methionine + Phosphate + Diphosphate  (cytosol)
   Genes: k141_20_13

17. Cytosine 5 methyltransferase, EC 2.1.1.37
   S-Adenosyl-L-methionine + Cytosine <-> 5-Methylcytosine + S-Adenosyl-L-homocysteine + H+  (cytosol)

18. Methionine g lyase, EC 4.4.1.11
   H2O + L-Methionine -> 2-Oxobutanoate + Methanethiol + Ammonium  (cytosol)
   Genes: k141_20_70 or k141_45_23 or k141_45_40

19. MS_1
   L-Homocysteine + 5 Methyltetrahydropteroyltri L glutamate C25H36N8O12 <-> Tetrahydropteroyltri L glutamate C24H34N8O12 + L-Methionine  (cytosol)
   Genes: k141_31_168

20. Methionine synthase, EC 2.1.1.13
   5-Methyltetrahydrofolate + L-Homocysteine -> H+ + L-Methionine + 5,6,7,8-Tetrahydrofolate  (cytosol)
   Genes: k141_46_55

21. 5 methyltetrahydropteroyltriglutamate homocysteine S methyltransferase, EC 2.1.1.14
   L-Homocysteine + 5 Methyltetrahydropteroyltri L glutamate C25H36N8O12 -> Tetrahydropteroyltri L glutamate C24H34N8O12 + L-Methionine  (cytosol)
   Genes: k141_46_55

22. O succinylhomoserine lyase  H2S, EC 2.5.1.-, 2.5.1.48
   Hydrogen sulfide + O-Succinyl-L-homoserine <-> L-Homocysteine + Succinate + H+  (cytosol)
   Genes: k141_45_23 or k141_45_40

23. O-succinylhomoserine lyase (H2S), EC 2.5.1.-, 2.5.1.48
   Hydrogen sulfide + O-Succinyl-L-homoserine <-> H+ + L-Homocysteine + Succinate  (cytosol)
   Genes: k141_20_70 or k141_45_40

24. L-methionine-S-oxide reductase, EC 1.8.4.13, 1.8.4.14
   L-Methionine Sulfoxide + Reduced thioredoxin -> H2O + L-Methionine + Oxidized thioredoxin  (cytosol)

25. L-methionine-R-sulfoxide reductase, EC 1.8.4.14
   L-methionine-R-sulfoxide + Reduced thioredoxin -> H2O + L-Methionine + Oxidized thioredoxin  (cytosol)

26. Homoserine O-succinyltransferase, EC 2.3.1.46
   L-Homoserine + Succinyl-CoA -> Coenzyme A + O-Succinyl-L-homoserine  (cytosol)
   Genes: k141_39_64

27. O succinylhomoserine lyase  elimination   reversible, EC 2.5.1.48, 4.2.99.9
   H2O + O-Succinyl-L-homoserine -> 2-Oxobutanoate + H+ + Ammonium + Succinate  (cytosol)
   Genes: k141_45_23 or k141_45_40

Genes: k141_45_254, k141_45_34, k141_20_70, k141_45_119, k141_45_40, k141_45_23, k141_46_181, k141_45_41, k141_26_100, k141_26_228, k141_39_64, k141_20_13, k141_46_55, k141_31_168, k141_45_38

Subsystem: Methionine Metabolism